One subsystem of Generated from BioCyc Pathway/Genome Database (bernardnguyen/RetSynth), a genome-scale metabolic model of an organism or community that the file does not name: 4 reactions and 2 genes.

1. RXN-15745[CCO-OUT-CCO-IN]-GLYCEROL-3P/CPD-9728//DIHYDROXY-ACETONE-PHOSPHATE/REDUCED-MENAQUINONE.86., EC 1.1.5.3
   sn-glycerol 3-phosphate [CCO-IN] + menaquinone-8 [CCO-OUT-CCO-IN] → glycerone phosphate [CCO-IN] + menaquinol-8 [CCO-OUT-CCO-IN]
   Genes: (HS03841) or (AT3G10370)

2. RXN-15745[CCO-PM-BAC-NEG]-GLYCEROL-3P/CPD-9728//DIHYDROXY-ACETONE-PHOSPHATE/REDUCED-MENAQUINONE.86., EC 1.1.5.3
   sn-glycerol 3-phosphate [CCO-CYTOSOL] + menaquinone-8 [CCO-PM-BAC-NEG] → glycerone phosphate [CCO-CYTOSOL] + menaquinol-8 [CCO-PM-BAC-NEG]

3. RXN-15745[CCO-OUT-CCO-IN]-GLYCEROL-3P/UBIQUINONE-8//DIHYDROXY-ACETONE-PHOSPHATE/CPD-9956.79., EC 1.1.5.3
   sn-glycerol 3-phosphate [CCO-IN] + ubiquinone-8 [CCO-OUT-CCO-IN] → glycerone phosphate [CCO-IN] + ubiquinol-8 [CCO-OUT-CCO-IN]
   Genes: (HS03841) or (AT3G10370)

4. RXN-15745[CCO-PM-BAC-NEG]-GLYCEROL-3P/UBIQUINONE-8//DIHYDROXY-ACETONE-PHOSPHATE/CPD-9956.79., EC 1.1.5.3
   sn-glycerol 3-phosphate [CCO-CYTOSOL] + ubiquinone-8 [CCO-PM-BAC-NEG] → glycerone phosphate [CCO-CYTOSOL] + ubiquinol-8 [CCO-PM-BAC-NEG]

Subsystem: PWY-6952, PWY-4261, PWY0-381, PWY-6118